Alanine and Aspartate Metabolism in Homo sapiens
Subsystem of UACC_62_Zielinski_2017_core (PhysiCelldFBA/dfba_sbml_models), a genome-scale metabolic model of Homo sapiens. It holds 5 reactions and 6 genes.
The model file names no subsystems; reactions are grouped by the subsystem or pathway that their identifiers have in BiGG, VMH, KEGG or MetaCyc, so a group may be only a fragment of its pathway.

- 2-Oxoglutarate + L-Alanine ⇌ L-Glutamate + Pyruvate in the cytosol. L-alanine transaminase (EC 2.6.1.2), encoded by GPT or GPT2.
- 2-Oxoglutarate + L-Aspartate ⇌ L-Glutamate + Oxaloacetate in the cytosol. aspartate transaminase (EC 2.6.1.1), encoded by GOT1.
- L-Asparagine + H2O → L-Aspartate + Ammonium in the mitochondrion. L-asparaginase (mitochondrial) (EC 3.5.1.1, 3.5.1.38, 3.5.5.4), encoded by ASRGL1.
- 2-Oxoglutarate + L-Aspartate ⇌ L-Glutamate + Oxaloacetate in the mitochondrion. aspartate transaminase (EC 2.6.1.1), encoded by GOT2.
- L-Aspartate + ATP + L-Glutamine + H2O → AMP + L-Asparagine + L-Glutamate + H+ + Diphosphate in the cytosol. asparagine synthase (glutamine-hydrolysing) (EC 6.3.5.4), encoded by ASNS or ASNS or ASNS.

Genes: GPT, GPT2, ASRGL1, ASNS, GOT1, GOT2